Cardiolipin Biosynthesis CL(10:0/17:0/17:0/23:0) (SMP0178388)

Organism: Homo sapiens
Category: Metabolite Pathway / Metabolic

Summary
Cardiolipin (CL) is an important component of the inner mitochondrial membrane where it constitutes about 20% of the total lipid composition. It is essential for the optimal function of numerous enzymes that are involved in mitochondrial energy metabolism (Wikipedia). Cardiolipin biosynthesis occurs mainly in the mitochondria, but there also exists an alternative synthesis route for CDP-diacylglycerol that takes place in the endoplasmic reticulum. This second route may supplement this pathway. All membrane-localized enzymes are coloured dark green in the image. First, dihydroxyacetone phosphate (or glycerone phosphate) from glycolysis is used by the cytosolic enzyme glycerol-3-phosphate dehydrogenase [NAD(+)] to synthesize sn-glycerol 3-phosphate. Second, the mitochondrial outer membrane enzyme glycerol-3-phosphate acyltransferase esterifies an acyl-group to the sn-1 position of sn-glycerol 3-phosphate to form 1-acyl-sn-glycerol 3-phosphate (lysophosphatidic acid or LPA). Third, the enzyme 1-acyl-sn-glycerol-3-phosphate acyltransferase converts LPA into phosphatidic acid (PA or 1,2-diacyl-sn-glycerol 3-phosphate) by esterifying an acyl-group to the sn-2 position of the glycerol backbone. PA is then transferred to the inner mitochondrial membrane to continue cardiolipin synthesis. Fourth, magnesium-dependent phosphatidate cytidylyltransferase catalyzes the conversion of PA into CDP-diacylglycerol. Fifth, CDP-diacylglycerol--glycerol-3-phosphate 3-phosphatidyltransferase synthesizes phosphatidylglycerophosphate (PGP). Sixth, phosphatidylglycerophosphatase and protein-tyrosine phosphatase dephosphorylates PGP to form phosphatidylglycerol (PG). Last, cardiolipin synthase catalyzes the synthesis of cardiolipin by transferring a phosphatidyl group from a second CDP-diacylglycerol to PG. It requires a divalent metal cation cofactor.

References
PMID 16678169, PMID 21173190, PMID 22409430, PMID 18238778, PMID 16460752, PMID 24549054, PMID 7772607, PMID 14702039, PMID 17974005